filtered-Reactions.tbl (DriesClose/Validation-PaRMMoSaHN): ceramide degradation by alpha-oxidation
Organism: an organism or community that the file does not name
24 reactions and 1 gene.

1. 2,5-dioxopentanoate:NADP+ 5-oxidoreductase, EC 1.2.1.3, 1.1.1.70
   H2O + NADP + 2,5-Dioxopentanoate ⇌ 2 H+ + 2-Oxoglutarate + NADPH  (cytosol)
   Genes: KDHFCO_12640

2. Acetaldehyde:NAD+ oxidoreductase, EC 1.2.1.3, 1.1.1.70
   H2O + NAD + Acetaldehyde → 2 H+ + NADH + Acetate  (cytosol)
   Genes: KDHFCO_12640

3. 3-aminopropanal:NAD+ oxidoreductase, EC 1.2.1.3, 1.1.1.70
   2 H+ + NADH + beta-Alanine ⇌ H2O + NAD + 3-Aminopropanal  (cytosol)
   Genes: KDHFCO_12640

4. D-Glyceraldehyde:NAD+ oxidoreductase, EC 1.2.1.3, 1.1.1.70
   H2O + NAD + D-Glyceraldehyde → 2 H+ + NADH + Glycerate  (cytosol)
   Genes: KDHFCO_12640

5. 4-Aminobutyraldehyde:NAD+ oxidoreductase, EC 1.2.1.3, 1.1.1.70
   H2O + NADP + 4-Aminobutanal → 2 H+ + NADPH + GABA  (cytosol)
   Genes: KDHFCO_12640

6. 4-aminobutanal:NAD+ 1-oxidoreductase, EC 1.2.1.3, 1.1.1.70
   H2O + NAD + 4-Aminobutanal → 2 H+ + NADH + GABA  (cytosol)
   Genes: KDHFCO_12640

7. Indole-3-acetaldehyde:NAD+ oxidoreductase, EC 1.2.1.3, 1.1.1.70
   H2O + NAD + Indoleacetaldehyde ⇌ 2 H+ + NADH + Indoleacetate  (cytosol)
   Genes: KDHFCO_12640

8. 2-Propyn-1-al:NAD+ oxidoreductase, EC 1.2.1.3, 1.1.1.70
   H2O + NAD + 2-Propyn-1-al ⇌ 2 H+ + NADH + Propynoate  (cytosol)
   Genes: KDHFCO_12640

9. D-Glucuronolactone:NAD+ oxidoreductase, EC 1.2.1.3, 1.1.1.70
   2 H2O + NAD + Glucurone → 3 H+ + NADH + D-Glucarate  (cytosol)
   Genes: KDHFCO_12640

10. 4-Trimethylammoniobutanal:NAD+ 1-oxidoreductase, EC 1.2.1.3, 1.1.1.70
   H2O + NAD + 4-Trimethylammoniobutanal ⇌ 2 H+ + NADH + gamma-butyrobetaine  (cytosol)
   Genes: KDHFCO_12640

11. 3,4-Dihydroxyphenylacetaldehyde:NAD+ oxidoreductase, EC 1.2.1.3, 1.1.1.70
   H2O + NAD + Protocatechuatealdehyde ⇌ 2 H+ + NADH + Homoprotocatechuate  (cytosol)
   Genes: KDHFCO_12640

12. (S)-Methylmalonate semialdehyde:NAD+ oxidoreductase, EC 1.2.1.3, 1.1.1.70
   H2O + NAD + 3-Oxo-2-methylpropanoate ⇌ 2 H+ + NADH + Methylmalonate  (cytosol)
   Genes: KDHFCO_12640

13. Imidazole acetaldehyde:NAD+ oxidoreductase, EC 1.2.1.3, 1.1.1.70
   H2O + NAD + Imidazole acetaldehyde ⇌ 2 H+ + NADH + 4-Imidazoleacetate  (cytosol)
   Genes: KDHFCO_12640

14. 3alpha,7alpha-Dihydroxy-5beta-cholestan-26-al:NAD+ oxidoreductase, EC 1.2.1.3, 1.1.1.70
   H2O + NAD + 3alpha,7alpha-Dihydroxy-5beta-cholestan-26-al ⇌ 2 H+ + NADH + 3alpha,7alpha-Dihydroxy-5beta-cholestanate  (cytosol)
   Genes: KDHFCO_12640

15. 3,4-Dihydroxymandelaldehyde:NAD+ oxidoreductase, EC 1.2.1.3, 1.1.1.70
   H2O + NAD + 3,4-Dihydroxymandelaldehyde ⇌ 2 H+ + NADH + Dihydroxymandelic acid  (cytosol)
   Genes: KDHFCO_12640

16. 3-Methoxy-4-hydroxyphenylglycolaldehyde:NAD+ oxidoreductase, EC 1.2.1.3, 1.1.1.70
   H2O + NAD + 3-Methoxy-4-hydroxyphenylglycolaldehyde ⇌ 2 H+ + NADH + Vanillylmandelic acid  (cytosol)
   Genes: KDHFCO_12640

17. 5-Hydroxyindoleacetaldehyde:NAD+ oxidoreductase, EC 1.2.1.3, 1.1.1.70
   H2O + NAD + 5-Hydroxyindoleacetaldehyde ⇌ 2 H+ + NADH + 5-Hydroxyindoleacetate  (cytosol)
   Genes: KDHFCO_12640

18. N4-Acetylaminobutanal:NAD+ oxidoreductase, EC 1.2.1.3, 1.1.1.70
   H2O + NAD + N4-Acetylaminobutanal ⇌ 2 H+ + NADH + 4-Acetamidobutanoate  (cytosol)
   Genes: KDHFCO_12640

19. Chloroacetaldehyde:NAD+ oxidoreductase, EC 1.2.1.3, 1.1.1.70
   H2O + NAD + 2-Chloroethanal ⇌ 2 H+ + NADH + Chloroacetic acid  (cytosol)
   Genes: KDHFCO_12640

20. Aldehyde:NAD+ oxidoreductase, EC 1.2.1.3, 1.1.1.70
   H2O + NAD + Perillaldehyde ⇌ 2 H+ + NADH + Perillic acid  (cytosol)
   Genes: KDHFCO_12640

21. 1-octanal dehydrogenase (NAD+), EC 1.2.1.3, 1.1.1.70
   H2O + NAD + octanal ⇌ 2 H+ + NADH + octanoate  (cytosol)
   Genes: KDHFCO_12640

22. aldehyde dehydrogenase, putative / antiquitin, putative, EC 1.2.1.3, 1.1.1.70
   H2O + NADP + Acetaldehyde → 2 H+ + NADPH + Acetate  (cytosol)
   Genes: KDHFCO_12640

23. 3-Butyn-1-al:NAD+ oxidoreductase, EC 1.2.1.3, 1.1.1.70
   H2O + NAD + 3-Butyn-1-al ⇌ 2 H+ + NADH + 3-Butynoate  (cytosol)
   Genes: KDHFCO_12640

24. ALDEHYDE DEHYDROGENASE, EC 1.2.1.3, 1.1.1.70
   H2O + NAD + 2-Oxopropanal → 2 H+ + Pyruvate + NADH  (cytosol)
   Genes: KDHFCO_12640